Biosynthesis of secondary metabolites - Dokdonia sp. 4H-3-7-5 (part 1 of 2)
KEGG pathway kdi01110
Organism: Dokdonia sp. 4H-3-7-5 (Prokaryotes > Bacteria > Bacteroidota > Dokdonia)
Projected from a reference pathway through KEGG orthologs, so not all of it need apply to this organism.
Class: Pathway map

## Valine/isoleucine biosynthesis, pyruvate => valine / 2-oxobutanoate => isoleucine (module M00019, complete in this genome)
1. Pyruvate <=> (S)-2-Acetolactate. (S)-2-Acetolactate + CO2 <=> 2 Pyruvate (R00226, EC 2.2.1.6). Catalysed by acetolactate synthase I/II/III large subunit: Krodi_0335; acetolactate synthase I/III small subunit: Krodi_0334.
2. (S)-2-Acetolactate <=> 3-Hydroxy-3-methyl-2-oxobutanoic acid (R05071, EC 1.1.1.86). Catalysed by ketol-acid reductoisomerase: Krodi_0333.
3. 3-Hydroxy-3-methyl-2-oxobutanoic acid <=> (R)-2,3-Dihydroxy-3-methylbutanoate. (R)-2,3-Dihydroxy-3-methylbutanoate + NADP+ <=> 3-Hydroxy-3-methyl-2-oxobutanoic acid + NADPH + H+ (R04440, EC 1.1.1.86). Catalysed by ketol-acid reductoisomerase: Krodi_0333.
Alternative to steps 2-3: (S)-2-Acetolactate => (R)-2,3-Dihydroxy-3-methylbutanoate. (R)-2,3-Dihydroxy-3-methylbutanoate + NADP+ <=> (S)-2-Acetolactate + NADPH + H+ (R04439, EC 1.1.1.86). Catalysed by ketol-acid reductoisomerase: Krodi_0333.
4. (R)-2,3-Dihydroxy-3-methylbutanoate <=> 3-Methyl-2-oxobutanoic acid. (R)-2,3-Dihydroxy-3-methylbutanoate <=> 3-Methyl-2-oxobutanoic acid + H2O (R04441, EC 4.2.1.9). Catalysed by dihydroxy-acid dehydratase: Krodi_0336.
5. 3-Methyl-2-oxobutanoic acid <=> L-Valine. L-Valine + 2-Oxoglutarate <=> 3-Methyl-2-oxobutanoic acid + L-Glutamate (R01214, EC 2.6.1.42). Catalysed by branched-chain amino acid aminotransferase: Krodi_0298, Krodi_0720.
6. New starting compound: 2-Oxobutanoate <=> (S)-2-Aceto-2-hydroxybutanoate. Pyruvate + 2-Oxobutanoate <=> (S)-2-Aceto-2-hydroxybutanoate + CO2 (R08648, EC 2.2.1.6). Catalysed by acetolactate synthase I/II/III large subunit: Krodi_0335; acetolactate synthase I/III small subunit: Krodi_0334.
7. (S)-2-Aceto-2-hydroxybutanoate <=> (R)-3-Hydroxy-3-methyl-2-oxopentanoate (R05069, EC 1.1.1.86). Catalysed by ketol-acid reductoisomerase: Krodi_0333.
8. (R)-3-Hydroxy-3-methyl-2-oxopentanoate <=> (R)-2,3-Dihydroxy-3-methylpentanoate. (R)-2,3-Dihydroxy-3-methylpentanoate + NADP+ <=> (R)-3-Hydroxy-3-methyl-2-oxopentanoate + NADPH + H+ (R05068, EC 1.1.1.86). Catalysed by ketol-acid reductoisomerase: Krodi_0333.
9. (R)-2,3-Dihydroxy-3-methylpentanoate <=> (S)-3-Methyl-2-oxopentanoic acid. (R)-2,3-Dihydroxy-3-methylpentanoate <=> (S)-3-Methyl-2-oxopentanoic acid + H2O (R05070, EC 4.2.1.9). Catalysed by dihydroxy-acid dehydratase: Krodi_0336.
10. (S)-3-Methyl-2-oxopentanoic acid <=> L-Isoleucine. L-Isoleucine + 2-Oxoglutarate <=> (S)-3-Methyl-2-oxopentanoic acid + L-Glutamate (R02199, EC 2.6.1.42). Catalysed by branched-chain amino acid aminotransferase: Krodi_0298, Krodi_0720.

## Histidine biosynthesis, PRPP => histidine (module M00026, complete in this genome)
1. 5-Phospho-alpha-D-ribose 1-diphosphate <=> 1-(5-Phospho-D-ribosyl)-ATP. 1-(5-Phospho-D-ribosyl)-ATP + Diphosphate <=> ATP + 5-Phospho-alpha-D-ribose 1-diphosphate (R01071, EC 2.4.2.17). Catalysed by ATP phosphoribosyltransferase: Krodi_2556.
2. 1-(5-Phospho-D-ribosyl)-ATP <=> Phosphoribosyl-AMP. 1-(5-Phospho-D-ribosyl)-ATP + H2O <=> Phosphoribosyl-AMP + Diphosphate (R04035, EC 3.6.1.31). Catalysed by phosphoribosyl-AMP cyclohydrolase / phosphoribosyl-ATP pyrophosphohydrolase: Krodi_2471.
3. Phosphoribosyl-AMP <=> 5-(5-Phospho-D-ribosylaminoformimino)-1-(5-phosphoribosyl)-imidazole-4-carboxamide. Phosphoribosyl-AMP + H2O <=> 5-(5-Phospho-D-ribosylaminoformimino)-1-(5-phosphoribosyl)-imidazole-4-carboxamide (R04037, EC 3.5.4.19). Catalysed by phosphoribosyl-AMP cyclohydrolase / phosphoribosyl-ATP pyrophosphohydrolase: Krodi_2471.
4. 5-(5-Phospho-D-ribosylaminoformimino)-1-(5-phosphoribosyl)-imidazole-4-carboxamide <=> N-(5'-Phospho-D-1'-ribulosylformimino)-5-amino-1-(5''-phospho-D-ribosyl)-4-imidazolecarboxamide (R04640, EC 5.3.1.16). Catalysed by phosphoribosylformimino-5-aminoimidazole carboxamide ribotide isomerase: Krodi_2561.
5. N-(5'-Phospho-D-1'-ribulosylformimino)-5-amino-1-(5''-phospho-D-ribosyl)-4-imidazolecarboxamide <=> D-erythro-1-(Imidazol-4-yl)glycerol 3-phosphate. N-(5'-Phospho-D-1'-ribulosylformimino)-5-amino-1-(5''-phospho-D-ribosyl)-4-imidazolecarboxamide + L-Glutamine <=> D-erythro-1-(Imidazol-4-yl)glycerol 3-phosphate + 1-(5'-Phosphoribosyl)-5-amino-4-imidazolecarboxamide + L-Glutamate (R04558, EC 4.3.2.10). Catalysed by imidazole glycerol-phosphate synthase subunit HisF: Krodi_2470; imidazole glycerol-phosphate synthase subunit HisH: Krodi_2560.
6. D-erythro-1-(Imidazol-4-yl)glycerol 3-phosphate <=> 3-(Imidazol-4-yl)-2-oxopropyl phosphate. D-erythro-1-(Imidazol-4-yl)glycerol 3-phosphate <=> 3-(Imidazol-4-yl)-2-oxopropyl phosphate + H2O (R03457, EC 4.2.1.19). Catalysed by imidazoleglycerol-phosphate dehydratase / histidinol-phosphatase: Krodi_2559.
7. 3-(Imidazol-4-yl)-2-oxopropyl phosphate <=> L-Histidinol phosphate. L-Histidinol phosphate + 2-Oxoglutarate <=> 3-(Imidazol-4-yl)-2-oxopropyl phosphate + L-Glutamate (R03243, EC 2.6.1.9). Catalysed by histidinol-phosphate aminotransferase: Krodi_2558.
8. L-Histidinol phosphate <=> L-Histidinol. L-Histidinol phosphate + H2O <=> L-Histidinol + Orthophosphate (R03013, EC 3.1.3.15). Catalysed by imidazoleglycerol-phosphate dehydratase / histidinol-phosphatase: Krodi_2559.
9. L-Histidinol <=> L-Histidinal. L-Histidinol + NAD+ <=> L-Histidinal + NADH + H+ (R03012, EC 1.1.1.23). Catalysed by histidinol dehydrogenase: Krodi_2557.
10. L-Histidinal <=> L-Histidine. L-Histidinal + H2O + NAD+ <=> L-Histidine + NADH + H+ (R01163, EC 1.1.1.23). Catalysed by histidinol dehydrogenase: Krodi_2557.

## Heme biosynthesis, plants and bacteria, glutamate => heme (module M00121, complete in this genome)
1. L-Glutamate <=> L-Glutamyl-tRNA(Glu). tRNA(Glu) + L-Glutamate + ATP <=> L-Glutamyl-tRNA(Glu) + Diphosphate + AMP (R05578, EC 6.1.1.17). Catalysed by glutamyl-tRNA synthetase: Krodi_1171.
2. L-Glutamyl-tRNA(Glu) <=> (S)-4-Amino-5-oxopentanoate. L-Glutamyl-tRNA(Glu) + NADPH + H+ <=> (S)-4-Amino-5-oxopentanoate + tRNA(Glu) + NADP+ (R04109, EC 1.2.1.70). Catalysed by glutamyl-tRNA reductase: Krodi_1046.
3. (S)-4-Amino-5-oxopentanoate <=> 5-Aminolevulinate. 5-Aminolevulinate <=> (S)-4-Amino-5-oxopentanoate (R02272, EC 5.4.3.8). Catalysed by glutamate-1-semialdehyde 2,1-aminomutase: Krodi_1619.
4. 5-Aminolevulinate <=> Porphobilinogen. 2 5-Aminolevulinate <=> Porphobilinogen + 2 H2O (R00036, EC 4.2.1.24). Catalysed by porphobilinogen synthase: Krodi_1055.
5. Porphobilinogen <=> Hydroxymethylbilane. 4 Porphobilinogen + H2O <=> Hydroxymethylbilane + 4 Ammonia (R00084, EC 2.5.1.61). Catalysed by hydroxymethylbilane synthase: Krodi_1047.
6. Hydroxymethylbilane <=> Uroporphyrinogen III. Hydroxymethylbilane <=> Uroporphyrinogen III + H2O (R03165, EC 4.2.1.75). Catalysed by uroporphyrinogen-III synthase: Krodi_1048, Krodi_1457.
7. Uroporphyrinogen III <=> Coproporphyrinogen III. Uroporphyrinogen III <=> Coproporphyrinogen III + 4 CO2 (R03197, EC 4.1.1.37). Catalysed by uroporphyrinogen decarboxylase: Krodi_1049.
8. Coproporphyrinogen III <=> Protoporphyrinogen IX. Coproporphyrinogen III + Oxygen <=> Protoporphyrinogen IX + 2 CO2 + 2 H2O (R03220, EC 1.3.3.3). Catalysed by coproporphyrinogen III oxidase: Krodi_1053. Alternatively: Coproporphyrinogen III + 2 S-Adenosyl-L-methionine <=> Protoporphyrinogen IX + 2 CO2 + 2 L-Methionine + 2 5'-Deoxyadenosine (R06895, EC 1.3.98.3). Catalysed by oxygen-independent coproporphyrinogen III oxidase: Krodi_2376.
9. Protoporphyrinogen IX => Protoporphyrin. Protoporphyrinogen IX + 3 Acceptor <=> Protoporphyrin + 3 Reduced acceptor (R12605, EC 1.3.99.-). Catalysed by protoporphyrinogen IX oxidase: Krodi_1039.
10. Protoporphyrin <=> Heme. Protoporphyrin + Fe2+ <=> Heme + 2 H+ (R00310, EC 4.98.1.1). Catalysed by protoporphyrin/coproporphyrin ferrochelatase: Krodi_1044.

## Lysine biosynthesis, DAP aminotransferase pathway, aspartate => lysine (module M00527, complete in this genome)
1. L-Aspartate <=> 4-Phospho-L-aspartate. ATP + L-Aspartate <=> ADP + 4-Phospho-L-aspartate (R00480, EC 2.7.2.4). Catalysed by aspartate kinase: Krodi_0972, Krodi_1509; bifunctional aspartokinase / homoserine dehydrogenase 1: Krodi_2445.
2. 4-Phospho-L-aspartate <=> L-Aspartate 4-semialdehyde. L-Aspartate 4-semialdehyde + Orthophosphate + NADP+ <=> 4-Phospho-L-aspartate + NADPH + H+ (R02291, EC 1.2.1.11). Catalysed by aspartate-semialdehyde dehydrogenase: Krodi_1315.
3. L-Aspartate 4-semialdehyde <=> (2S,4S)-4-Hydroxy-2,3,4,5-tetrahydrodipicolinate. L-Aspartate 4-semialdehyde + Pyruvate <=> (2S,4S)-4-Hydroxy-2,3,4,5-tetrahydrodipicolinate + H2O (R10147, EC 4.3.3.7). Catalysed by 4-hydroxy-tetrahydrodipicolinate synthase: Krodi_0426.
4. (2S,4S)-4-Hydroxy-2,3,4,5-tetrahydrodipicolinate <=> 2,3,4,5-Tetrahydrodipicolinate. 2,3,4,5-Tetrahydrodipicolinate + NAD+ + H2O <=> (2S,4S)-4-Hydroxy-2,3,4,5-tetrahydrodipicolinate + NADH + H+ (R04198, EC 1.17.1.8). Catalysed by 4-hydroxy-tetrahydrodipicolinate reductase: Krodi_0461. Alternatively: 2,3,4,5-Tetrahydrodipicolinate + NADP+ + H2O <=> (2S,4S)-4-Hydroxy-2,3,4,5-tetrahydrodipicolinate + NADPH + H+ (R04199, EC 1.17.1.8). Catalysed by 4-hydroxy-tetrahydrodipicolinate reductase: Krodi_0461.
5. 2,3,4,5-Tetrahydrodipicolinate <=> LL-2,6-Diaminoheptanedioate. LL-2,6-Diaminoheptanedioate + 2-Oxoglutarate <=> 2,3,4,5-Tetrahydrodipicolinate + L-Glutamate + H2O (R07613, EC 2.6.1.83). Catalysed by LL-diaminopimelate aminotransferase: Krodi_0506.
6. LL-2,6-Diaminoheptanedioate <=> meso-2,6-Diaminoheptanedioate (R02735, EC 5.1.1.7). Catalysed by diaminopimelate epimerase: Krodi_0184.
7. meso-2,6-Diaminoheptanedioate <=> L-Lysine. meso-2,6-Diaminoheptanedioate <=> L-Lysine + CO2 (R00451, EC 4.1.1.20). Catalysed by diaminopimelate decarboxylase: Krodi_0020.

## Tryptophan biosynthesis, chorismate => tryptophan (module M00023, complete in this genome)
1. Chorismate <=> Anthranilate. Chorismate + Ammonia <=> Anthranilate + Pyruvate + H2O (R00985, EC 4.1.3.27). Catalysed by anthranilate synthase component I: Krodi_1977; anthranilate synthase component II: Krodi_1976. Alternatively: Chorismate + L-Glutamine <=> Anthranilate + Pyruvate + L-Glutamate (R00986, EC 4.1.3.27). Catalysed by anthranilate synthase component I: Krodi_1977; anthranilate synthase component II: Krodi_1976.
2. Anthranilate <=> N-(5-Phospho-D-ribosyl)anthranilate. N-(5-Phospho-D-ribosyl)anthranilate + Diphosphate <=> Anthranilate + 5-Phospho-alpha-D-ribose 1-diphosphate (R01073, EC 2.4.2.18). Catalysed by anthranilate phosphoribosyltransferase: Krodi_1974.
3. N-(5-Phospho-D-ribosyl)anthranilate <=> 1-(2-Carboxyphenylamino)-1-deoxy-D-ribulose 5-phosphate (R03509, EC 5.3.1.24). Catalysed by phosphoribosylanthranilate isomerase: Krodi_1971.
4. 1-(2-Carboxyphenylamino)-1-deoxy-D-ribulose 5-phosphate <=> Indoleglycerol phosphate. 1-(2-Carboxyphenylamino)-1-deoxy-D-ribulose 5-phosphate <=> Indoleglycerol phosphate + CO2 + H2O (R03508, EC 4.1.1.48). Catalysed by indole-3-glycerol phosphate synthase: Krodi_1973.
5. Indoleglycerol phosphate <=> L-Tryptophan. L-Serine + Indoleglycerol phosphate <=> L-Tryptophan + D-Glyceraldehyde 3-phosphate + H2O (R02722, EC 4.2.1.20). Catalysed by tryptophan synthase alpha chain: Krodi_1969; tryptophan synthase beta chain: Krodi_1970.

## Glyoxylate cycle (module M00012, complete in this genome)
1. Acetyl-CoA + Oxaloacetate <=> Citrate. Citrate + CoA <=> Acetyl-CoA + H2O + Oxaloacetate (R00351, EC 2.3.3.1). Catalysed by citrate synthase: Krodi_1863.
2. Citrate <=> cis-Aconitate. Citrate <=> cis-Aconitate + H2O (R01325, EC 4.2.1.3). Catalysed by aconitate hydratase: Krodi_2431.
3. cis-Aconitate <=> Isocitrate. Isocitrate <=> cis-Aconitate + H2O (R01900, EC 4.2.1.3). Catalysed by aconitate hydratase: Krodi_2431.
4. Isocitrate <=> Glyoxylate. Isocitrate <=> Succinate + Glyoxylate (R00479, EC 4.1.3.1). Catalysed by isocitrate/methylisocitrate lyase: Krodi_0491.
5. Acetyl-CoA + Glyoxylate <=> (S)-Malate. (S)-Malate + CoA <=> Acetyl-CoA + H2O + Glyoxylate (R00472, EC 2.3.3.9). Catalysed by malate synthase: Krodi_0492.
6. (S)-Malate <=> Oxaloacetate. (S)-Malate + NAD+ <=> Oxaloacetate + NADH + H+ (R00342, EC 1.1.1.37). Catalysed by malate dehydrogenase: Krodi_1926.

## Threonine biosynthesis, aspartate => homoserine => threonine (module M00018, complete in this genome)
1. L-Aspartate <=> 4-Phospho-L-aspartate. Reaction R00480 (Krodi_0972, Krodi_1509, Krodi_2445), as in step 1 of module M00527.
2. 4-Phospho-L-aspartate <=> L-Aspartate 4-semialdehyde. Reaction R02291 (Krodi_1315), as in step 2 of module M00527.
3. L-Aspartate 4-semialdehyde <=> L-Homoserine. L-Homoserine + NAD+ <=> L-Aspartate 4-semialdehyde + NADH + H+ (R01773, EC 1.1.1.3). Catalysed by homoserine dehydrogenase: Krodi_0752; bifunctional aspartokinase / homoserine dehydrogenase 1: Krodi_2445. Alternatively: L-Homoserine + NADP+ <=> L-Aspartate 4-semialdehyde + NADPH + H+ (R01775, EC 1.1.1.3). Catalysed by homoserine dehydrogenase: Krodi_0752; bifunctional aspartokinase / homoserine dehydrogenase 1: Krodi_2445.
4. L-Homoserine <=> O-Phospho-L-homoserine. ATP + L-Homoserine <=> ADP + O-Phospho-L-homoserine (R01771, EC 2.7.1.39). Catalysed by homoserine kinase: Krodi_2444.
5. O-Phospho-L-homoserine <=> L-Threonine. O-Phospho-L-homoserine + H2O <=> L-Threonine + Orthophosphate (R01466, EC 4.2.3.1). Catalysed by threonine synthase: Krodi_0263, Krodi_2275.

## Lycopene biosynthesis, geranylgeranyl-PP => lycopene (module M00097, complete in this genome)
1. Geranylgeranyl diphosphate <=> Prephytoene diphosphate. 2 Geranylgeranyl diphosphate <=> Diphosphate + Prephytoene diphosphate (R02065, EC 2.5.1.32). Catalysed by 15-cis-phytoene synthase: Krodi_1946.
2. Prephytoene diphosphate <=> 15-cis-Phytoene. Prephytoene diphosphate <=> Diphosphate + 15-cis-Phytoene (R04218, EC 2.5.1.32). Catalysed by 15-cis-phytoene synthase: Krodi_1946.
3. 15-cis-Phytoene <=> 15,9'-dicis-Phytofluene. Reaction R09653. No gene is listed for this step.
4. 15,9'-dicis-Phytofluene <=> 9,15,9'-tricis-zeta-Carotene. Reaction R09654. No gene is listed for this step.
5. 9,15,9'-tricis-zeta-Carotene <=> 9,9'-dicis-zeta-Carotene. Reaction R09655. No gene is listed for this step.
6. 9,9'-dicis-zeta-Carotene <=> 7,9,9'-tricis-Neurosporene. Reaction R09656. No gene is listed for this step.
7. 7,9,9'-tricis-Neurosporene <=> 7,9,7',9'-tetracis-Lycopene. Reaction R09658. No gene is listed for this step.
8. 7,9,7',9'-tetracis-Lycopene <=> Lycopene. Reaction R07512. No gene is listed for this step.
9. From the product of step 2: 15-cis-Phytoene <=> all-trans-Phytofluene. 15-cis-Phytoene + Acceptor <=> all-trans-Phytofluene + Reduced acceptor (R09692, EC 1.3.99.28, 1.3.99.29, 1.3.99.31). Catalysed by phytoene desaturase: Krodi_1947.
10. all-trans-Phytofluene <=> all-trans-zeta-Carotene. all-trans-Phytofluene + Acceptor <=> all-trans-zeta-Carotene + Reduced acceptor (R04787, EC 1.3.99.28, 1.3.99.29, 1.3.99.31). Catalysed by phytoene desaturase: Krodi_1947.
11. all-trans-zeta-Carotene <=> all-trans-Neurosporene. all-trans-zeta-Carotene + Reduced acceptor + Oxygen <=> all-trans-Neurosporene + 2 H2O + Acceptor (R04798, EC 1.3.99.26, 1.3.99.28, 1.3.99.31). Catalysed by phytoene desaturase: Krodi_1947.
12. all-trans-Neurosporene <=> Lycopene. all-trans-Neurosporene + Reduced acceptor + Oxygen <=> Lycopene + Acceptor + 2 H2O (R04800, EC 1.3.99.26, 1.3.99.31). Catalysed by phytoene desaturase: Krodi_1947.

## Pantothenate biosynthesis, valine/L-aspartate => pantothenate (module M00119, complete in this genome)
1. L-Valine <=> 3-Methyl-2-oxobutanoic acid. Reaction R01214 (Krodi_0298, Krodi_0720), as in step 5 of module M00019.
2. 3-Methyl-2-oxobutanoic acid <=> 2-Dehydropantoate. 5,10-Methylenetetrahydrofolate + 3-Methyl-2-oxobutanoic acid + H2O <=> Tetrahydrofolate + 2-Dehydropantoate (R01226, EC 2.1.2.11). Catalysed by 3-methyl-2-oxobutanoate hydroxymethyltransferase: Krodi_2185.
3. 2-Dehydropantoate <=> (R)-Pantoate. (R)-Pantoate + NADP+ <=> 2-Dehydropantoate + NADPH + H+ (R02472, EC 1.1.1.169). Catalysed by 2-dehydropantoate 2-reductase: Krodi_1348.
4. New starting compound: L-Aspartate <=> beta-Alanine. L-Aspartate <=> beta-Alanine + CO2 (R00489, EC 4.1.1.11). Catalysed by aspartate 1-decarboxylase: Krodi_0932.
5. (R)-Pantoate + beta-Alanine <=> Pantothenate. ATP + (R)-Pantoate + beta-Alanine <=> AMP + Diphosphate + Pantothenate (R02473, EC 6.3.2.1). Catalysed by pantoate--beta-alanine ligase: Krodi_0931.

## Leucine biosynthesis, 2-oxoisovalerate => 2-oxoisocaproate (module M00432, complete in this genome)
1. 3-Methyl-2-oxobutanoic acid + Acetyl-CoA <=> alpha-Isopropylmalate. alpha-Isopropylmalate + CoA <=> Acetyl-CoA + 3-Methyl-2-oxobutanoic acid + H2O (R01213, EC 2.3.3.13). Catalysed by 2-isopropylmalate synthase: Krodi_2181.
2. alpha-Isopropylmalate <=> (2R,3S)-3-Isopropylmalate. alpha-Isopropylmalate <=> 2-Isopropylmaleate + H2O (R03968, EC 4.2.1.33). Catalysed by 3-isopropylmalate/(R)-2-methylmalate dehydratase large subunit: Krodi_2180; 3-isopropylmalate/(R)-2-methylmalate dehydratase small subunit: Krodi_2179. Then: (2R,3S)-3-Isopropylmalate <=> 2-Isopropylmaleate + H2O (R04001, EC 4.2.1.33). Catalysed by 3-isopropylmalate/(R)-2-methylmalate dehydratase large subunit: Krodi_2180; 3-isopropylmalate/(R)-2-methylmalate dehydratase small subunit: Krodi_2179.
3. (2R,3S)-3-Isopropylmalate => 4-Methyl-2-oxopentanoate. (2R,3S)-3-Isopropylmalate + NAD+ <=> (2S)-2-Isopropyl-3-oxosuccinate + NADH + H+ (R04426, EC 1.1.1.85). Catalysed by 3-isopropylmalate dehydrogenase: Krodi_2178. Then: 4-Methyl-2-oxopentanoate + CO2 <=> (2S)-2-Isopropyl-3-oxosuccinate (R01652). Non-enzymatic.

## dTDP-L-Rha biosynthesis, Glc-1P => dTDP-L-Rha (module M00793, complete in this genome)
1. D-Glucose 1-phosphate <=> dTDP-glucose. dTTP + D-Glucose 1-phosphate <=> Diphosphate + dTDP-glucose (R02328, EC 2.7.7.24). Catalysed by glucose-1-phosphate thymidylyltransferase: Krodi_1233, Krodi_2788.
2. dTDP-glucose <=> dTDP-4-oxo-6-deoxy-D-glucose. dTDP-glucose <=> dTDP-4-oxo-6-deoxy-D-glucose + H2O (R06513, EC 4.2.1.46). Catalysed by dTDP-glucose 4,6-dehydratase: Krodi_1197, Krodi_2789.
3. dTDP-4-oxo-6-deoxy-D-glucose <=> dTDP-4-dehydro-beta-L-rhamnose (R06514, EC 5.1.3.13). Catalysed by dTDP-4-dehydrorhamnose 3,5-epimerase: Krodi_2787.
4. dTDP-4-dehydro-beta-L-rhamnose <=> dTDP-L-rhamnose. dTDP-L-rhamnose + NADP+ <=> dTDP-4-dehydro-beta-L-rhamnose + NADPH + H+ (R02777, EC 1.1.1.133). Catalysed by dTDP-4-dehydrorhamnose reductase: Krodi_2786.

## Zeaxanthin biosynthesis, lycopene => beta-carotene => zeaxanthin (module M01045, complete in this genome)
1. Lycopene <=> gamma-Carotene (R05341, EC 5.5.1.19). Catalysed by lycopene beta-cyclase: Krodi_1029.
2. gamma-Carotene <=> beta-Carotene (R03824, EC 5.5.1.19). Catalysed by lycopene beta-cyclase: Krodi_1029.
3. beta-Carotene <=> beta-Cryptoxanthin. beta-Carotene + 2 Reduced ferredoxin + H+ + Oxygen <=> beta-Cryptoxanthin + 2 Oxidized ferredoxin + H2O (R07558, EC 1.14.15.24). Catalysed by beta-carotene 3-hydroxylase: Krodi_1945.
4. beta-Cryptoxanthin <=> Zeaxanthin. beta-Cryptoxanthin + 2 Reduced ferredoxin + H+ + Oxygen <=> Zeaxanthin + 2 Oxidized ferredoxin + H2O (R07559, EC 1.14.15.24). Catalysed by beta-carotene 3-hydroxylase: Krodi_1945.

## C10-C20 isoprenoid biosynthesis, bacteria (module M00364, complete in this genome)
1. Dimethylallyl diphosphate + Isopentenyl diphosphate <=> Geranyl diphosphate. Dimethylallyl diphosphate + Isopentenyl diphosphate <=> Diphosphate + Geranyl diphosphate (R01658, EC 2.5.1.1). Catalysed by geranylgeranyl diphosphate synthase, type II: Krodi_0809.
2. Geranyl diphosphate + Isopentenyl diphosphate <=> trans,trans-Farnesyl diphosphate. Geranyl diphosphate + Isopentenyl diphosphate <=> Diphosphate + trans,trans-Farnesyl diphosphate (R02003, EC 2.5.1.10). Catalysed by geranylgeranyl diphosphate synthase, type II: Krodi_0809.
3. trans,trans-Farnesyl diphosphate + Isopentenyl diphosphate <=> Geranylgeranyl diphosphate. trans,trans-Farnesyl diphosphate + Isopentenyl diphosphate <=> Diphosphate + Geranylgeranyl diphosphate (R02061, EC 2.5.1.29). Catalysed by geranylgeranyl diphosphate synthase, type II: Krodi_0809.

## Riboflavin biosynthesis, plants and bacteria, GTP => riboflavin/FMN/FAD (module M00125, partly present)
1. GTP <=> 2,5-Diamino-6-(5-phospho-D-ribosylamino)pyrimidin-4(3H)-one. GTP + 4 H2O <=> Formate + 2,5-Diamino-6-(5-phospho-D-ribosylamino)pyrimidin-4(3H)-one + 2 Orthophosphate (R00425, EC 3.5.4.25). Catalysed by GTP cyclohydrolase II: Krodi_0908; 3,4-dihydroxy 2-butanone 4-phosphate synthase / GTP cyclohydrolase II: Krodi_0213.
2. 2,5-Diamino-6-(5-phospho-D-ribosylamino)pyrimidin-4(3H)-one <=> 5-Amino-6-(5'-phosphoribosylamino)uracil. 2,5-Diamino-6-(5-phospho-D-ribosylamino)pyrimidin-4(3H)-one + H2O <=> 5-Amino-6-(5'-phosphoribosylamino)uracil + Ammonia (R03459, EC 3.5.4.26). Catalysed by diaminohydroxyphosphoribosylaminopyrimidine deaminase / 5-amino-6-(5-phosphoribosylamino)uracil reductase: Krodi_0436.
3. 5-Amino-6-(5'-phosphoribosylamino)uracil <=> 5-Amino-6-(5'-phospho-D-ribitylamino)uracil. 5-Amino-6-(5'-phospho-D-ribitylamino)uracil + NADP+ <=> 5-Amino-6-(5'-phosphoribosylamino)uracil + NADPH + H+ (R03458, EC 1.1.1.193). Catalysed by diaminohydroxyphosphoribosylaminopyrimidine deaminase / 5-amino-6-(5-phosphoribosylamino)uracil reductase: Krodi_0436.
4. 5-Amino-6-(5'-phospho-D-ribitylamino)uracil <=> 5-Amino-6-(1-D-ribitylamino)uracil. Reaction R07280. No gene is listed for this step.
5. New starting compound: D-Ribulose 5-phosphate <=> L-3,4-Dihydroxybutan-2-one 4-phosphate. D-Ribulose 5-phosphate <=> L-3,4-Dihydroxybutan-2-one 4-phosphate + Formate (R07281, EC 4.1.99.12). Catalysed by 3,4-dihydroxy 2-butanone 4-phosphate synthase / GTP cyclohydrolase II: Krodi_0213.
6. 5-Amino-6-(1-D-ribitylamino)uracil + L-3,4-Dihydroxybutan-2-one 4-phosphate <=> 6,7-Dimethyl-8-(D-ribityl)lumazine. 5-Amino-6-(1-D-ribitylamino)uracil + L-3,4-Dihydroxybutan-2-one 4-phosphate <=> 6,7-Dimethyl-8-(D-ribityl)lumazine + 2 H2O + Orthophosphate (R04457, EC 2.5.1.78). Catalysed by 6,7-dimethyl-8-ribityllumazine synthase: Krodi_0469.
7. 6,7-Dimethyl-8-(D-ribityl)lumazine <=> Riboflavin. 2 6,7-Dimethyl-8-(D-ribityl)lumazine <=> Riboflavin + 5-Amino-6-(1-D-ribitylamino)uracil (R00066, EC 2.5.1.9). Catalysed by riboflavin synthase: Krodi_0667.
8. Riboflavin <=> FMN. ATP + Riboflavin <=> ADP + FMN (R00549, EC 2.7.1.26). Catalysed by riboflavin kinase / FMN adenylyltransferase: Krodi_0995.
9. FMN <=> FAD. ATP + FMN <=> Diphosphate + FAD (R00161, EC 2.7.7.2). Catalysed by riboflavin kinase / FMN adenylyltransferase: Krodi_0995.

## Menaquinone biosynthesis, chorismate (+ polyprenyl-PP) => menaquinol (module M00116, partly present)
1. Chorismate <=> Isochorismate (R01717, EC 5.4.4.2). Catalysed by isochorismate synthase: Krodi_2153.
2. Isochorismate <=> 2-Succinyl-5-enolpyruvyl-6-hydroxy-3-cyclohexene-1-carboxylate. Isochorismate + 2-Oxoglutarate <=> 2-Succinyl-5-enolpyruvyl-6-hydroxy-3-cyclohexene-1-carboxylate + CO2 (R08165, EC 2.2.1.9). Catalysed by 2-succinyl-5-enolpyruvyl-6-hydroxy-3-cyclohexene-1-carboxylate synthase: Krodi_2154.
3. 2-Succinyl-5-enolpyruvyl-6-hydroxy-3-cyclohexene-1-carboxylate <=> (1R,6R)-6-Hydroxy-2-succinylcyclohexa-2,4-diene-1-carboxylate. Reaction R08166. No gene is listed for this step.
4. (1R,6R)-6-Hydroxy-2-succinylcyclohexa-2,4-diene-1-carboxylate <=> 2-Succinylbenzoate. Reaction R04031. No gene is listed for this step.
5. 2-Succinylbenzoate <=> 2-Succinylbenzoyl-CoA. ATP + 2-Succinylbenzoate + CoA <=> AMP + Diphosphate + 2-Succinylbenzoyl-CoA (R04030, EC 6.2.1.26). Catalysed by o-succinylbenzoate---CoA ligase: Krodi_0294.
6. 2-Succinylbenzoyl-CoA <=> 1,4-Dihydroxy-2-naphthoyl-CoA. 2-Succinylbenzoyl-CoA <=> 1,4-Dihydroxy-2-naphthoyl-CoA + H2O (R07263, EC 4.1.3.36). Catalysed by naphthoate synthase: Krodi_2159.
7. 1,4-Dihydroxy-2-naphthoyl-CoA <=> 1,4-Dihydroxy-2-naphthoate. 1,4-Dihydroxy-2-naphthoyl-CoA + H2O <=> 1,4-Dihydroxy-2-naphthoate + CoA (R07262, EC 3.1.2.28). Catalysed by 1,4-dihydroxy-2-naphthoyl-CoA hydrolase: Krodi_2152.
8. 1,4-Dihydroxy-2-naphthoate + all-trans-Polyprenyl diphosphate <=> Demethylmenaquinol. all-trans-Polyprenyl diphosphate + 1,4-Dihydroxy-2-naphthoate <=> Demethylmenaquinol + Diphosphate + CO2 (R10757, EC 2.5.1.74). Catalysed by 1,4-dihydroxy-2-naphthoate polyprenyltransferase: Krodi_2140.
9. Demethylmenaquinol <=> Menaquinol. Demethylmenaquinol + S-Adenosyl-L-methionine <=> Menaquinol + S-Adenosyl-L-homocysteine (R09736, EC 2.1.1.163). Catalysed by demethylmenaquinone methyltransferase / 2-methoxy-6-polyprenyl-1,4-benzoquinol methylase: Krodi_0481.

## Shikimate pathway, phosphoenolpyruvate + erythrose-4P => chorismate (module M00022, partly present)
1. Phosphoenolpyruvate + D-Erythrose 4-phosphate <=> 2-Dehydro-3-deoxy-D-arabino-heptonate 7-phosphate. Reaction R01826. No gene is listed for this step.
2. 2-Dehydro-3-deoxy-D-arabino-heptonate 7-phosphate <=> 3-Dehydroquinate. 2-Dehydro-3-deoxy-D-arabino-heptonate 7-phosphate <=> 3-Dehydroquinate + Orthophosphate (R03083, EC 4.2.3.4). Catalysed by 3-dehydroquinate synthase: Krodi_2237.
3. 3-Dehydroquinate <=> 3-Dehydroshikimate. 3-Dehydroquinate <=> 3-Dehydroshikimate + H2O (R03084, EC 4.2.1.10). Catalysed by 3-dehydroquinate dehydratase II: Krodi_0288.
4. 3-Dehydroshikimate <=> Shikimate. Reaction R02413. No gene is listed for this step.
5. Shikimate <=> Shikimate 3-phosphate. ATP + Shikimate <=> ADP + Shikimate 3-phosphate (R02412, EC 2.7.1.71). Catalysed by shikimate kinase: Krodi_1949.
6. Shikimate 3-phosphate <=> 5-O-(1-Carboxyvinyl)-3-phosphoshikimate. Phosphoenolpyruvate + Shikimate 3-phosphate <=> Orthophosphate + 5-O-(1-Carboxyvinyl)-3-phosphoshikimate (R03460, EC 2.5.1.19). Catalysed by 3-phosphoshikimate 1-carboxyvinyltransferase: Krodi_0495.
7. 5-O-(1-Carboxyvinyl)-3-phosphoshikimate <=> Chorismate. 5-O-(1-Carboxyvinyl)-3-phosphoshikimate <=> Chorismate + Orthophosphate (R01714, EC 4.2.3.5). Catalysed by chorismate synthase: Krodi_0066.

## C5 isoprenoid biosynthesis, mevalonate pathway (module M00095, partly present)
1. Acetyl-CoA <=> Acetoacetyl-CoA. 2 Acetyl-CoA <=> CoA + Acetoacetyl-CoA (R00238, EC 2.3.1.16, 2.3.1.9). Catalysed by acetyl-CoA C-acetyltransferase: Krodi_2740; acetyl-CoA acyltransferase: Krodi_2827.
2. Acetoacetyl-CoA + Acetyl-CoA <=> (S)-3-Hydroxy-3-methylglutaryl-CoA. Reaction R01978. No gene is listed for this step.
3. (S)-3-Hydroxy-3-methylglutaryl-CoA <=> (R)-Mevalonate. Reaction R02082. No gene is listed for this step.
4. (R)-Mevalonate <=> (R)-5-Phosphomevalonate. ATP + (R)-Mevalonate <=> ADP + (R)-5-Phosphomevalonate (R02245, EC 2.7.1.36). Catalysed by mevalonate kinase: Krodi_1451.
5. (R)-5-Phosphomevalonate <=> (R)-5-Diphosphomevalonate. Reaction R03245. No gene is listed for this step.
6. (R)-5-Diphosphomevalonate <=> Isopentenyl diphosphate. ATP + (R)-5-Diphosphomevalonate <=> ADP + Orthophosphate + Isopentenyl diphosphate + CO2 (R01121, EC 4.1.1.33). Catalysed by diphosphomevalonate decarboxylase: Krodi_1450.
7. Isopentenyl diphosphate <=> Dimethylallyl diphosphate (R01123, EC 5.3.3.2). Catalysed by isopentenyl-diphosphate Delta-isomerase: Krodi_0110.

## Ornithine-ammonia cycle (module M00978, partly present)
1. Ammonia <=> L-Glutamine. ATP + L-Glutamate + Ammonia <=> ADP + Orthophosphate + L-Glutamine (R00253, EC 6.3.1.2). Catalysed by glutamine synthetase: Krodi_0149, Krodi_0150.
2. L-Glutamine <=> Carbamoyl phosphate. 2 ATP + L-Glutamine + HCO3- + H2O <=> 2 ADP + Orthophosphate + L-Glutamate + Carbamoyl phosphate (R00575, EC 6.3.5.5). Catalysed by carbamoyl-phosphate synthase large subunit: Krodi_2201; carbamoyl-phosphate synthase small subunit: Krodi_1860.
3. Carbamoyl phosphate <=> L-Citrulline. Reaction R01398. No gene is listed for this step.
4. L-Citrulline <=> N-(L-Arginino)succinate. ATP + L-Citrulline + L-Aspartate <=> AMP + Diphosphate + N-(L-Arginino)succinate (R01954, EC 6.3.4.5). Catalysed by argininosuccinate synthase: Krodi_2169.
5. N-(L-Arginino)succinate <=> L-Arginine. N-(L-Arginino)succinate <=> Fumarate + L-Arginine (R01086, EC 4.3.2.1). Catalysed by argininosuccinate lyase: Krodi_2176.
6. L-Arginine <=> CO2 + Ammonia. Reaction R13308. No gene is listed for this step.

## Phenylalanine biosynthesis, chorismate => phenylpyruvate => phenylalanine (module M00024, partly present)
1. Chorismate <=> Prephenate (R01715, EC 5.4.99.5). Catalysed by chorismate mutase: Krodi_0504.
2. Prephenate <=> Phenylpyruvate. Prephenate <=> Phenylpyruvate + H2O + CO2 (R01373, EC 4.2.1.51). Catalysed by prephenate dehydratase: Krodi_0507.
3. Phenylpyruvate <=> L-Phenylalanine. L-Phenylalanine + 2-Oxoglutarate <=> Phenylpyruvate + L-Glutamate (R00694, EC 2.6.1.1, 2.6.1.9). Catalysed by aspartate aminotransferase: Krodi_1786, Krodi_1869; histidinol-phosphate aminotransferase: Krodi_2558.

## Trehalose biosynthesis, D-glucose-1P => trehalose (module M00565, partly present)
1. D-Glucose 1-phosphate <=> ADP-glucose. ATP + D-Glucose 1-phosphate <=> Diphosphate + ADP-glucose (R00948, EC 2.7.7.27). Catalysed by glucose-1-phosphate adenylyltransferase: Krodi_0282.
2. ADP-glucose <=> Amylose. ADP-glucose + Amylose <=> ADP + Amylose (R02421, EC 2.4.1.21). Catalysed by starch synthase: Krodi_0283, Krodi_0930.
3. Amylose <=> Starch (R02110, EC 2.4.1.18). Catalysed by 1,4-alpha-glucan branching enzyme: Krodi_0281.
4. Starch <=> Maltodextrin. Reaction R11261. No gene is listed for this step.
5. Maltodextrin <=> 1-alpha-D-[(1->4)-alpha-D-Glucosyl](n-1)-alpha-D-glucopyranoside. Reaction R01824. No gene is listed for this step.
6. 1-alpha-D-[(1->4)-alpha-D-Glucosyl](n-1)-alpha-D-glucopyranoside <=> alpha,alpha-Trehalose. Reaction R11256. No gene is listed for this step.

## Lutein biosynthesis, plants, lycopene => lutein (module M01040, partly present)
1. Lycopene <=> delta-Carotene. Reaction R06963. No gene is listed for this step.
2. delta-Carotene <=> alpha-Carotene (R06962, EC 5.5.1.19). Catalysed by lycopene beta-cyclase: Krodi_1029.
3. alpha-Carotene <=> Zeinoxanthin. alpha-Carotene + 2 Reduced ferredoxin + H+ + Oxygen <=> Zeinoxanthin + 2 Oxidized ferredoxin + H2O (R07530, EC 1.14.15.24). Catalysed by beta-carotene 3-hydroxylase: Krodi_1945.
4. Zeinoxanthin <=> Lutein. Reaction R07531. No gene is listed for this step.

## Further reactions
7,9,12-Octaketide intermediate 3 <=> Octaketide bicyclic intermediate. 7,9,12-Octaketide intermediate 3 <=> Octaketide bicyclic intermediate + H2O (R09305, EC 4.-.-.-). Catalysed by cyclase: Krodi_1580.
3-Oxo-OPC8-CoA <=> OPC6-CoA. OPC6-CoA + Acetyl-CoA <=> CoA + 3-Oxo-OPC8-CoA (R07891, EC 2.3.1.16). Catalysed by acetyl-CoA acyltransferase: Krodi_2827.
3-Oxo-OPC6-CoA <=> OPC4-CoA. OPC4-CoA + Acetyl-CoA <=> CoA + 3-Oxo-OPC6-CoA (R07895, EC 2.3.1.16). Catalysed by acetyl-CoA acyltransferase: Krodi_2827.
3-Oxo-OPC4-CoA <=> (+)-7-Isojasmonic acid CoA. (+)-7-Isojasmonic acid CoA + Acetyl-CoA <=> CoA + 3-Oxo-OPC4-CoA (R07899, EC 2.3.1.16). Catalysed by acetyl-CoA acyltransferase: Krodi_2827.
(S)-3-Hydroxy-3-methylglutaryl-CoA <=> (R)-Mevalonate. (R)-Mevalonate + CoA + 2 NAD+ <=> (S)-3-Hydroxy-3-methylglutaryl-CoA + 2 NADH + 2 H+ (R02081, EC 1.1.1.88). Catalysed by hydroxymethylglutaryl-CoA reductase: Krodi_0612.
Glyoxylate + L-Glutamate <=> 2-Oxoglutarate + Glycine. Glycine + 2-Oxoglutarate <=> Glyoxylate + L-Glutamate (R00372, EC 2.6.1.44). Catalysed by alanine-glyoxylate transaminase / serine-glyoxylate transaminase / serine-pyruvate transaminase: Krodi_0490.
Glycine <=> L-Serine. 5,10-Methylenetetrahydrofolate + Glycine + H2O <=> Tetrahydrofolate + L-Serine (R00945, EC 2.1.2.1). Catalysed by glycine hydroxymethyltransferase: Krodi_2422.
L-Serine + Glyoxylate <=> Hydroxypyruvate + Glycine (R00588, EC 2.6.1.45). Catalysed by alanine-glyoxylate transaminase / serine-glyoxylate transaminase / serine-pyruvate transaminase: Krodi_0490.
Glycine <=> Ammonia. Glycine + Tetrahydrofolate + NAD+ <=> 5,10-Methylenetetrahydrofolate + Ammonia + CO2 + NADH + H+ (R01221, EC 1.4.1.27). Catalysed by glycine cleavage system P protein (glycine dehydrogenase): Krodi_0563; dihydrolipoyl dehydrogenase: Krodi_0286, Krodi_2977; glycine cleavage system T protein (aminomethyltransferase): Krodi_2273; glycine cleavage system H protein: Krodi_1573.
2-Methoxy-6-all-trans-polyprenyl-1,4-benzoquinol <=> 5-Methoxy-2-methyl-3-(all-trans-polyprenyl)benzene-1,4-diol. S-Adenosyl-L-methionine + 2-Methoxy-6-all-trans-polyprenyl-1,4-benzoquinol <=> S-Adenosyl-L-homocysteine + 5-Methoxy-2-methyl-3-(all-trans-polyprenyl)benzene-1,4-diol (R09737, EC 2.1.1.201). Catalysed by demethylmenaquinone methyltransferase / 2-methoxy-6-polyprenyl-1,4-benzoquinol methylase: Krodi_0481.
D-Fructose 6-phosphate <=> D-Mannose 6-phosphate. D-Mannose 6-phosphate <=> D-Fructose 6-phosphate (R00772, EC 5.3.1.8). Catalysed by mannose-6-phosphate isomerase: Krodi_1540, Krodi_2397.
D-Mannose 6-phosphate <=> D-Mannose 1-phosphate (R01818, EC 5.4.2.8). Catalysed by phosphomannomutase: Krodi_2816.
D-Mannose 1-phosphate <=> GDP-mannose. GTP + D-Mannose 1-phosphate <=> Diphosphate + GDP-mannose (R00885, EC 2.7.7.13). Catalysed by mannose-1-phosphate guanylyltransferase: Krodi_0571.
D-Glyceraldehyde 3-phosphate + Pyruvate <=> 1-Deoxy-D-xylulose 5-phosphate. Pyruvate + D-Glyceraldehyde 3-phosphate <=> 1-Deoxy-D-xylulose 5-phosphate + CO2 (R05636, EC 2.2.1.7). Catalysed by 1-deoxy-D-xylulose-5-phosphate synthase: Krodi_1523.
Anthraniloyl-CoA <=> 2-Methylquinolin-4-ol. Anthraniloyl-CoA + 2 Malonyl-CoA <=> 2-Methylquinolin-4-ol + 3 CO2 + 3 CoA (R12049, EC 2.3.1.-). Catalysed by acyl carrier protein: Krodi_1103, Krodi_2529.
Indoleglycerol phosphate <=> Indole. Indoleglycerol phosphate <=> Indole + D-Glyceraldehyde 3-phosphate (R02340, EC 4.2.1.20). Catalysed by tryptophan synthase alpha chain: Krodi_1969; tryptophan synthase beta chain: Krodi_1970.
L-Methionine <=> S-Adenosyl-L-methionine. Orthophosphate + Diphosphate + S-Adenosyl-L-methionine <=> ATP + L-Methionine + H2O (R00177, EC 2.5.1.6). Catalysed by S-adenosylmethionine synthetase: Krodi_0755.
